AGORA2 Vibrio parahaemolyticus AQ3810: Pentose and glucuronate interconversions
Organism: Vibrio parahaemolyticus AQ3810
21 reactions and 28 genes.

1. 2,5-dioxopentanoate:NADP+ 5-oxidoreductase, EC 1.2.1.3, 1.2.1.26
   2,5-Dioxopentanoate + Water + Nicotinamide adenine dinucleotide phosphate ⇌ 2-Oxoglutarate + 2 proton + Nicotinamide adenine dinucleotide phosphate - reduced  (cytosol)
   Genes: D030_RS06670

2. arabinose-5-phosphate isomerase, EC 5.3.1.13
   D-ribulose 5-phosphate(2-) ⇌ D-Arabinose 5-phosphate  (cytosol)
   Genes: D030_RS09360

3. L-arabinose isomerase, EC 5.3.1.4
   L-arabinose ⇌ L-Ribulose  (cytosol)
   Genes: (WP_005477429.1 or D030_RS13515) or D030_RS12200

4. 2-deoxy-D-gluconate 3-dehydrogenase
   2-Deoxy-D-gluconate + Nicotinamide adenine dinucleotide ⇌ 3-Dehydro-2-deoxy-D-gluconate + proton + Nicotinamide adenine dinucleotide - reduced  (cytosol)
   Genes: D030_RS01205

5. D ribose aldose ketose isomerase
   D-ribose ⇌ D-ribulose  (cytosol)
   Genes: D030_RS20410

6. L-Galactono-1,4-lactone:oxygen 3-oxidoreductase
   L-Galactono-1,4-lactone + O2 ⇌ L-ascorbate + Hydrogen peroxide + proton  (cytosol)
   Genes: WP_005465051.1

7. D-Galactono-1,4-lactone hydroxyacylhydrolase
   gamma-D-Galactonolactone + Water ⇌ D-Galactonate + proton  (cytosol)
   Genes: WP_005463517.1

8. ATP:D-galacturonate 1-phosphotransferase
   ATP + D-Galacturonate ⇌ ADP + D-Galacturonate 1-phosphate  (cytosol)
   Genes: WP_005461598.1

9. glucuronate isomerase (D-glucuronate), EC 5.3.1.12
   D-glucuronate ⇌ D-Fructuronate  (cytosol)
   Genes: WP_005461372.1 or D030_RS13670

10. Mannonate oxidoreductase, EC 1.1.1.57
   D-Mannonate + Nicotinamide adenine dinucleotide ⇌ D-Fructuronate + proton + Nicotinamide adenine dinucleotide - reduced  (cytosol)
   Genes: D030_RS13665 or WP_005461371.1

11. glucuronate isomerase (D-galacturonate), EC 5.3.1.12
   D-Galacturonate ⇌ D-Tagaturonate  (cytosol)
   Genes: WP_005461372.1 or D030_RS13670

12. D-mannonate hydrolyase, EC 4.2.1.8
   D-Mannonate → 2-Dehydro-3-deoxy-D-gluconate + Water  (cytosol)
   Genes: WP_005461366.1 or D030_RS13640

13. 2-dehydro-3-deoxygluconokinase, EC 2.7.1.178, 2.7.1.45
   2-Dehydro-3-deoxy-D-gluconate + ATP → 2-Dehydro-3-deoxy-D-gluconate 6-phosphate + ADP + proton  (cytosol)
   Genes: D030_RS14290

14. 2-deoxy-D-gluconate 3-dehydrogenase
   2-Dehydro-3-deoxy-D-gluconate + Nicotinamide adenine dinucleotide ⇌ 2,5-Diketo-3-deoxy-D-gluconate + proton + Nicotinamide adenine dinucleotide - reduced  (cytosol)
   Genes: D030_RS01205

15. ATP:D-ribulose-5-phosphate 1-phosphotransferase, EC 2.7.1.19
   ATP + D-ribulose 5-phosphate(2-) ⇌ ADP + proton + D-Ribulose 1,5-bisphosphate  (cytosol)
   Genes: WP_005458134.1

16. L-ribulose-5-phosphate 3-epimerase, EC 5.1.3.22, 5.-.-.-
   L-Ribulose 5-phosphate ⇌ L-Xylulose 5-phosphate  (cytosol)
   Genes: D030_RS19075

17. L-ribulose-phosphate 4-epimerase, EC 5.1.3.4
   L-Ribulose 5-phosphate ⇌ D-xylulose 5-phosphate(2-)  (cytosol)
   Genes: (D030_RS13510 or WP_005460645.1) or WP_005454130.1

18. Rhamnulokinase, EC 2.7.1.5
   ATP + L-xylulose ⇌ ADP + proton + L-Xylulose 1-phosphate  (cytosol)
   Genes: D030_RS21285 or WP_005463310.1

19. UDP-glucose 4,6-hydro-lyase (UDP-4-dehydro-6-deoxy-D-glucose-forming)
   UDPglucose ⇌ Water + UDP-4-dehydro-6-deoxy-D-glucose  (cytosol)
   Genes: WP_005461366.1 or D030_RS13640

20. UDPglucoseNAD+ oxidoreductase, EC 1.1.1.22
   Water + 2 Nicotinamide adenine dinucleotide + UDPglucose ⇌ 3 proton + 2 Nicotinamide adenine dinucleotide - reduced + UDP-D-glucuronate  (cytosol)
   Genes: D030_RS17000 or WP_005467215.1

21. xylose isomerase, EC 5.3.1.5
   aldehydo-D-xylose ⇌ D-xylulose  (cytosol)
   Genes: WP_005455828.1 or D030_RS11450